Glycolysis / gluconeogenesis in Saccharomyces cerevisiae S288C
Subsystem of Model Exported from COBRA Toolbox (hongzhonglu/yeast_GEM_multi_omics_analysis), a genome-scale metabolic model of Saccharomyces cerevisiae S288C. It holds 26 reactions and 42 genes.

- acetaldehyde + H+ + NADH → ethanol + NAD in the cytoplasm. mitochondrial alcohol dehydrogenase, encoded by ADH4 or ADH3.
- acetaldehyde + H2O + NAD → acetate + 2 H+ + NADH in the cytoplasm. aldehyde dehydrogenase (acetylaldehyde, NAD), encoded by ALD4.
- D-fructose 1-phosphate ⇌ D-glyceraldehyde + dihydroxyacetone phosphate in the cytoplasm. D-fructose 1-phosphate D-glyceraldehyde-3-phosphate-lyase, encoded by FBA1.
- D-fructose 1,6-bisphosphate ⇌ dihydroxyacetone phosphate + glyceraldehyde 3-phosphate in the cytoplasm. fructose-bisphosphate aldolase, encoded by FBA1.
- sedoheptulose 1,7-bisphosphate ⇌ D-erythrose 4-phosphate + dihydroxyacetone phosphate in the cytoplasm. sedoheptulose 1,7-bisphosphate D-glyceraldehyde-3-phosphate-lyase, encoded by FBA1.
- dihydroxyacetone phosphate ⇌ glyceraldehyde 3-phosphate in the cytoplasm. triose-phosphate isomerase, encoded by TPI1.
- glyceraldehyde 3-phosphate + NAD + phosphate ⇌ 1,3-bisphospho-D-glycerate + H+ + NADH in the cytoplasm. glyceraldehyde-3-phosphate dehydrogenase, encoded by TDH3 or TDH1 or TDH2.
- 1,3-bisphospho-D-glycerate ⇌ 2,3-bisphospho-D-glyceric acid + H+ in the cytoplasm. diphosphoglyceromutase, encoded by GPM1.
- 1,3-bisphospho-D-glycerate + ADP ⇌ 3-phosphonato-D-glycerate(3-) + ATP in the cytoplasm. phosphoglycerate kinase, encoded by PGK1.
- 3-phosphonato-D-glycerate(3-) ⇌ 2-phospho-D-glyceric acid in the cytoplasm. phosphoglycerate mutase, encoded by YOR283W or GPM1.
- 2-phospho-D-glyceric acid ⇌ H2O + phosphoenolpyruvate in the cytoplasm. enolase, encoded by ERR2 or ENO1 or ENO2 or ERR3 or ERR1.
- ADP + H+ + phosphoenolpyruvate → ATP + pyruvate in the cytoplasm. pyruvate kinase, encoded by CDC19 or PYK2.
- H+ + pyruvate → acetaldehyde + CO2 in the cytoplasm. pyruvate decarboxylase, encoded by PDC6 or PDC1 or PDC5.
- acetaldehyde + H2O + NADP(+) → acetate + 2 H+ + NADPH in the cytoplasm. aldehyde dehydrogenase (acetaldehyde, NADP), encoded by ALD6.
- acetaldehyde + H+ + pyruvate → (R)-acetoin + CO2 in the cytoplasm. pyruvate decarboxylase (acetoin-forming), encoded by PDC6 or PDC1 or PDC5.
- acetaldehyde + H+ + NADH → ethanol + NAD in the cytoplasm. alcohol dehydrogenase, (acetaldehyde to ethanol), encoded by ADH5 or ADH1.
- acetaldehyde + H2O + NAD → acetate + 2 H+ + NADH in the cytoplasm. acetaldehyde dehydrogenase, encoded by HFD1 or ALD2 or ALD5 or ALD4. MetaNetX ID curated (PR #220) | KEGG ID curated (PR #220) | model.S(601,851) curated (PR #222)
- ATP + D-fructose → ADP + D-fructose 6-phosphate + H+ in the cytoplasm. hexokinase (D-fructose:ATP), encoded by NGK1 or HXK1 or HXK2.
- D-glucose 6-phosphate ⇌ D-fructose 6-phosphate in the cytoplasm. glucose-6-phosphate isomerase, encoded by PGI1. alternative MetaNetX ID MNXR130328 (PR #220)
- ATP + D-fructose 6-phosphate → ADP + D-fructose 1,6-bisphosphate + H+ in the cytoplasm. phosphofructokinase, encoded by PFK1 and PFK2.
- ATP + D-glucose → ADP + D-glucose 6-phosphate + H+ in the cytoplasm. hexokinase (D-glucose:ATP), encoded by NGK1 or GLK1 or HXK1 or HXK2 or EMI2.
- ATP + D-mannose → ADP + D-mannose 6-phosphate + H+ in the cytoplasm. hexokinase (D-mannose:ATP), encoded by NGK1 or HXK1 or HXK2.
- CoA + NAD + pyruvate → acetyl-CoA + CO2 + NADH in the cytoplasm. pyruvate dehydrogenase, encoded by PDB1 and PDA1 and LPD1 and PDX1 and LAT1.
- alpha-D-Glucose 6-phosphate ⇌ beta-D-Glucose 6-phosphate in the cytoplasm. alpha-D-Glucose 6-phosphate ketol-isomerase, encoded by YMR099C. added after new annotation (PR #142)
- ATP + sedoheptulose 7-phosphate → ADP + H+ + sedoheptulose 1,7-bisphosphate in the cytoplasm. phosphofructokinase (s7p), encoded by PFK1 and PFK2.
- H2O + sedoheptulose 1,7-bisphosphate → phosphate + sedoheptulose 7-phosphate in the cytoplasm. sedoheptulose bisphosphatase, encoded by SHB17. model.S(610,855) curated (PR #222)